L-threonine biosynthesis in an organism or community that the file does not name
Subsystem of BL7 (wtscott31/megasphaera-mjr8396c-gem), a genome-scale metabolic model of an organism or community that the file does not name. It holds 3 reactions and 1 gene.

1. ATP:L-homoserine O-phosphotransferase (rxn01300_c0), EC 2.7.1.39
   ATP + L-Homoserine → H+ + ADP + O-Phospho-L-homoserine  (cytosol)

2. O-phospho-L-homoserine phosphate-lyase (adding water;L-threonine-forming) (rxn01069_c0), EC 4.2.3.1
   H2O + O-Phospho-L-homoserine ⇌ Phosphate + L-Threonine  (cytosol)
   Genes: APHX01000045_1_5

3. O-Phospho-4-hydroxy-L-threonine phospho-lyase (adding water) (rxn03446_c0), EC 4.2.3.1
   H2O + 4-(Phosphonooxy)-threonine ⇌ Phosphate + 4-Hydroxy-L-threonine  (cytosol)
   Genes: APHX01000045_1_5